EMBL GEMs Marmoricola scoriae DSM 22127: Alanine and Aspartate Metabolism
Organism: Marmoricola scoriae DSM 22127
4 reactions and 6 genes.
The model file names no subsystems; reactions are grouped by the subsystem or pathway that their identifiers have in BiGG, VMH, KEGG or MetaCyc, so a group may be only a fragment of its pathway.

1. Alanine racemase (ALAR), EC 5.1.1.1
   L-Alanine <=> D-Alanine  (cytosol)
   Genes: WP_091729276.1

2. L-alanine transaminase (ALATA_L), EC 2.6.1.2
   2-Oxoglutarate + L-Alanine <=> L-Glutamate + Pyruvate  (cytosol)
   Genes: WP_091731075.1

3. Aspartate transaminase (ASPTA), EC 2.6.1.1
   2-Oxoglutarate + L-Aspartate <=> L-Glutamate + Oxaloacetate  (cytosol)
   Genes: WP_091725357.1 or WP_091728975.1 or WP_091730248.1 or WP_091731075.1

4. L-aspartate oxidase (ASPO1), EC 1.4.3.2
   L-Aspartate + H2O + O2 => Hydrogen peroxide + Ammonium + Oxaloacetate  (cytosol)
   Genes: WP_091730008.1

Genes: WP_091729276.1, WP_091731075.1, WP_091730008.1, WP_091725357.1, WP_091728975.1, WP_091730248.1